Pathway: Degradation of aromatic compounds - Uruburuella testudinis
KEGG pathway ute01220
Organism: Uruburuella testudinis (Prokaryotes > Bacteria > Betaproteobacteria > Uruburuella)
Derived from the reference map by orthology, which does not show that the pathway is active here.
Only part of this genome's gene assignments is listed here.
Class: Pathway map

## Benzoate degradation, benzoate => catechol / methylbenzoate => methylcatechol (module M00551, complete in this genome)
(1) Benzoate => (1R,6S)-1,6-Dihydroxycyclohexa-2,4-diene-1-carboxylate. Benzoate + NADH + H+ + Oxygen <=> (1R,6S)-1,6-Dihydroxycyclohexa-2,4-diene-1-carboxylate + NAD+ (R05621, EC 1.14.12.10). Catalysed by benzoate/toluate 1,2-dioxygenase subunit alpha: benA (LVJ83_07945); benzoate/toluate 1,2-dioxygenase subunit beta: benB (LVJ83_07950); benzoate/toluate 1,2-dioxygenase reductase component: LVJ83_07955.
(2) (1R,6S)-1,6-Dihydroxycyclohexa-2,4-diene-1-carboxylate => Catechol. (1R,6S)-1,6-Dihydroxycyclohexa-2,4-diene-1-carboxylate + NAD+ <=> Catechol + NADH + CO2 + H+ (R00813, EC 1.3.1.25). Catalysed by dihydroxycyclohexadiene carboxylate dehydrogenase: LVJ83_07960.
(3) New starting compound: Toluate => cis-1,2-Dihydroxy-4-methylcyclohexa-3,5-diene-1-carboxylate. Toluate + Oxygen + NADH + H+ <=> cis-1,2-Dihydroxy-4-methylcyclohexa-3,5-diene-1-carboxylate + NAD+ (R05290, EC 1.14.12.-). Catalysed by benzoate/toluate 1,2-dioxygenase subunit alpha: benA; benzoate/toluate 1,2-dioxygenase subunit beta: benB; benzoate/toluate 1,2-dioxygenase reductase component: LVJ83_07955.
(4) cis-1,2-Dihydroxy-4-methylcyclohexa-3,5-diene-1-carboxylate => 4-Methylcatechol. cis-1,2-Dihydroxy-4-methylcyclohexa-3,5-diene-1-carboxylate + NAD+ <=> 4-Methylcatechol + CO2 + NADH + H+ (R05292, EC 1.3.1.67). Catalysed by dihydroxycyclohexadiene carboxylate dehydrogenase: LVJ83_07960.
(5) New starting compound: o-Toluate => 1,2-Dihydroxy-6-methylcyclohexa-3,5-dienecarboxylate. o-Toluate + Oxygen + NADH + H+ <=> 1,2-Dihydroxy-6-methylcyclohexa-3,5-dienecarboxylate + NAD+ (R05428, EC 1.14.12.-). Catalysed by benzoate/toluate 1,2-dioxygenase subunit alpha: benA; benzoate/toluate 1,2-dioxygenase subunit beta: benB; benzoate/toluate 1,2-dioxygenase reductase component: LVJ83_07955.
(6) 1,2-Dihydroxy-6-methylcyclohexa-3,5-dienecarboxylate => 2,3-Dihydroxytoluene. 1,2-Dihydroxy-6-methylcyclohexa-3,5-dienecarboxylate + NAD+ <=> 2,3-Dihydroxytoluene + NADH + CO2 + H+ (R05314, EC 1.3.1.68). Catalysed by dihydroxycyclohexadiene carboxylate dehydrogenase: LVJ83_07960.
(7) New starting compound: m-Methylbenzoate => 1,6-Dihydroxy-5-methylcyclohexa-2,4-dienecarboxylate. m-Methylbenzoate + NADH + Oxygen + H+ <=> 1,6-Dihydroxy-5-methylcyclohexa-2,4-dienecarboxylate + NAD+ (R05665, EC 1.14.12.-). Catalysed by benzoate/toluate 1,2-dioxygenase subunit alpha: benA; benzoate/toluate 1,2-dioxygenase subunit beta: benB; benzoate/toluate 1,2-dioxygenase reductase component: LVJ83_07955.
(8) 1,6-Dihydroxy-5-methylcyclohexa-2,4-dienecarboxylate => 2,3-Dihydroxytoluene. 1,6-Dihydroxy-5-methylcyclohexa-2,4-dienecarboxylate + NAD+ <=> 2,3-Dihydroxytoluene + CO2 + NADH + H+ (R05309, EC 1.3.1.-). Catalysed by dihydroxycyclohexadiene carboxylate dehydrogenase: LVJ83_07960.

## Catechol ortho-cleavage, catechol => 3-oxoadipate (module M00568, complete in this genome)
(1) Catechol => cis,cis-Muconate. Catechol + Oxygen <=> cis,cis-Muconate (R00817, EC 1.13.11.1). Catalysed by catechol 1,2-dioxygenase: catA (LVJ83_07940).
(2) cis,cis-Muconate <=> (S)-5-Oxo-2,5-dihydrofuran-2-acetate (R06989, EC 5.5.1.1). Catalysed by muconate cycloisomerase: LVJ83_07930.
(3) (S)-5-Oxo-2,5-dihydrofuran-2-acetate <=> 2-Oxo-2,3-dihydrofuran-5-acetate (R06990, EC 5.3.3.4). Catalysed by muconolactone D-isomerase: catC (LVJ83_07935).
(4) 2-Oxo-2,3-dihydrofuran-5-acetate => 3-Oxoadipate. 2-Oxo-2,3-dihydrofuran-5-acetate + H2O <=> 3-Oxoadipate (R02991, EC 3.1.1.24). Catalysed by 3-oxoadipate enol-lactonase: pcaD (LVJ83_08000).

## Further reactions
* 2-Hydroxymuconate <=> gamma-Oxalocrotonate (R03966, EC 5.3.2.6). Catalysed by 4-oxalocrotonate tautomerase: LVJ83_03895.
* Acetaldehyde => Acetyl-CoA. Acetaldehyde + CoA + NAD+ <=> Acetyl-CoA + NADH + H+ (R00228, EC 1.2.1.10). Catalysed by acetaldehyde dehydrogenase / alcohol dehydrogenase: adhE (LVJ83_02270).
* 2-Hydroxy-5-methyl-cis,cis-muconate <=> 2-Oxo-5-methyl-cis-muconate (R05389, EC 5.3.2.6). Catalysed by 4-oxalocrotonate tautomerase: LVJ83_03895.
* 4-Methylcatechol => 3-Methyl-cis,cis-hexadienedioate. 4-Methylcatechol + Oxygen <=> 3-Methyl-cis,cis-hexadienedioate (R05299, EC 1.13.11.1). Catalysed by catechol 1,2-dioxygenase: catA.
* 3-Methyl-cis,cis-hexadienedioate <=> 3-Methylmuconolactone (R09229, EC 5.5.1.1). Catalysed by muconate cycloisomerase: LVJ83_07930.
* Toluate => cis-1,2-Dihydroxy-4-methylcyclohexa-3,5-diene-1-carboxylate. Toluate + Oxygen + NADPH + H+ <=> cis-1,2-Dihydroxy-4-methylcyclohexa-3,5-diene-1-carboxylate + NADP+ (R05291, EC 1.14.12.-). Catalysed by benzoate/toluate 1,2-dioxygenase subunit alpha: benA; benzoate/toluate 1,2-dioxygenase subunit beta: benB; benzoate/toluate 1,2-dioxygenase reductase component: LVJ83_07955.
* cis-1,2-Dihydroxy-4-methylcyclohexa-3,5-diene-1-carboxylate => 4-Methylcatechol. cis-1,2-Dihydroxy-4-methylcyclohexa-3,5-diene-1-carboxylate + NADP+ <=> 4-Methylcatechol + CO2 + NADPH + H+ (R05293, EC 1.3.1.67). Catalysed by dihydroxycyclohexadiene carboxylate dehydrogenase: LVJ83_07960.
* Benzoate => (1R,6S)-1,6-Dihydroxycyclohexa-2,4-diene-1-carboxylate. Benzoate + NADPH + H+ + Oxygen <=> (1R,6S)-1,6-Dihydroxycyclohexa-2,4-diene-1-carboxylate + NADP+ (R05622, EC 1.14.12.10). Catalysed by benzoate/toluate 1,2-dioxygenase subunit alpha: benA; benzoate/toluate 1,2-dioxygenase subunit beta: benB; benzoate/toluate 1,2-dioxygenase reductase component: LVJ83_07955.
* Phenol => 4-Hydroxybenzoate. 4-Hydroxybenzoate <=> Phenol + CO2 (R01238, EC 4.1.1.61). Catalysed by flavin prenyltransferase: LVJ83_08965.
* 4-Hydroxyphenylacetate => 3,4-Dihydroxyphenylacetate. 4-Hydroxyphenylacetate + Oxygen + NADH + H+ <=> 3,4-Dihydroxyphenylacetate + NAD+ + H2O (R02698, EC 1.14.14.9). Catalysed by flavin reductase (NADH): hpaC (LVJ83_01565).
* 1-Hydroxymethylnaphthalene => 1-Naphthaldehyde. 1-Hydroxymethylnaphthalene + NAD+ <=> 1-Naphthaldehyde + NADH + H+ (R06917, EC 1.1.1.1). Catalysed by S-(hydroxymethyl)glutathione dehydrogenase / alcohol dehydrogenase: LVJ83_08545; acetaldehyde dehydrogenase / alcohol dehydrogenase: adhE; alcohol dehydrogenase, propanol-preferring: adhP (LVJ83_09825).
* (2-Naphthyl)methanol => 2-Naphthaldehyde. (2-Naphthyl)methanol + NAD+ <=> 2-Naphthaldehyde + NADH + H+ (R06927, EC 1.1.1.1). Catalysed by S-(hydroxymethyl)glutathione dehydrogenase / alcohol dehydrogenase: LVJ83_08545; acetaldehyde dehydrogenase / alcohol dehydrogenase: adhE; alcohol dehydrogenase, propanol-preferring: adhP.
* 2-Fluorobenzoate => 6-Fluorocyclohexadiene-cis,cis-1,2-diol-1-carboxylate. 2-Fluorobenzoate + NADH + H+ + Oxygen <=> 6-Fluorocyclohexadiene-cis,cis-1,2-diol-1-carboxylate + NAD+ (R08101, EC 1.14.12.10). Catalysed by benzoate/toluate 1,2-dioxygenase subunit alpha: benA; benzoate/toluate 1,2-dioxygenase subunit beta: benB; benzoate/toluate 1,2-dioxygenase reductase component: LVJ83_07955.
* 3-Fluorobenzoate => 5-Fluorocyclohexadiene-cis,cis-1,2-diol-1-carboxylate. 3-Fluorobenzoate + NADH + H+ + Oxygen <=> 5-Fluorocyclohexadiene-cis,cis-1,2-diol-1-carboxylate + NAD+ (R08109, EC 1.14.12.10). Catalysed by benzoate/toluate 1,2-dioxygenase subunit alpha: benA; benzoate/toluate 1,2-dioxygenase subunit beta: benB; benzoate/toluate 1,2-dioxygenase reductase component: LVJ83_07955.
* 5-Fluorocyclohexadiene-cis,cis-1,2-diol-1-carboxylate => 4-Fluorocatechol. 5-Fluorocyclohexadiene-cis,cis-1,2-diol-1-carboxylate + NAD+ <=> 4-Fluorocatechol + NADH + CO2 + H+ (R08112, EC 1.3.1.25). Catalysed by dihydroxycyclohexadiene carboxylate dehydrogenase: LVJ83_07960.
* 4-Fluorobenzoate => 4-Fluorocyclohexadiene-cis,cis-1,2-diol-1-carboxylate. 4-Fluorobenzoate + NADH + H+ + Oxygen <=> 4-Fluorocyclohexadiene-cis,cis-1,2-diol-1-carboxylate + NAD+ (R08110, EC 1.14.12.10). Catalysed by benzoate/toluate 1,2-dioxygenase subunit alpha: benA; benzoate/toluate 1,2-dioxygenase subunit beta: benB; benzoate/toluate 1,2-dioxygenase reductase component: LVJ83_07955.
* 4-Fluorocyclohexadiene-cis,cis-1,2-diol-1-carboxylate => 4-Fluorocatechol. 4-Fluorocyclohexadiene-cis,cis-1,2-diol-1-carboxylate + NAD+ <=> 4-Fluorocatechol + NADH + CO2 + H+ (R08113, EC 1.3.1.25). Catalysed by dihydroxycyclohexadiene carboxylate dehydrogenase: LVJ83_07960.

## Modules complete in this genome
* Benzoate degradation, benzoate => catechol / methylbenzoate => methylcatechol (M00551)
* Catechol ortho-cleavage, catechol => 3-oxoadipate (M00568)
